Biosynthesis of secondary metabolites - Pseudomonas marginalis (part 1 of 2)
KEGG pathway pmab01110
Organism: Pseudomonas marginalis (Prokaryotes > Bacteria > other Gammaproteobacteria > Pseudomonas)
Projected from a reference pathway through KEGG orthologs, so not all of it need apply to this organism.
Only part of this genome's gene assignments is listed here.
Class: Pathway map

## Valine/isoleucine biosynthesis, pyruvate => valine / 2-oxobutanoate => isoleucine (module M00019, complete in this genome)
1. Pyruvate <=> (S)-2-Acetolactate. (S)-2-Acetolactate + CO2 <=> 2 Pyruvate (R00226, EC 2.2.1.6). Catalysed by acetolactate synthase I/II/III large subunit: U0037_26195; acetolactate synthase I/III small subunit: ilvN (U0037_26190).
2. (S)-2-Acetolactate <=> 3-Hydroxy-3-methyl-2-oxobutanoic acid (R05071, EC 1.1.1.86). Catalysed by ketol-acid reductoisomerase: ilvC (U0037_26185).
3. 3-Hydroxy-3-methyl-2-oxobutanoic acid <=> (R)-2,3-Dihydroxy-3-methylbutanoate. (R)-2,3-Dihydroxy-3-methylbutanoate + NADP+ <=> 3-Hydroxy-3-methyl-2-oxobutanoic acid + NADPH + H+ (R04440, EC 1.1.1.86). Catalysed by ketol-acid reductoisomerase: ilvC.
Alternative to steps 2-3: (S)-2-Acetolactate => (R)-2,3-Dihydroxy-3-methylbutanoate. (R)-2,3-Dihydroxy-3-methylbutanoate + NADP+ <=> (S)-2-Acetolactate + NADPH + H+ (R04439, EC 1.1.1.86). Catalysed by ketol-acid reductoisomerase: ilvC.
4. (R)-2,3-Dihydroxy-3-methylbutanoate <=> 3-Methyl-2-oxobutanoic acid. (R)-2,3-Dihydroxy-3-methylbutanoate <=> 3-Methyl-2-oxobutanoic acid + H2O (R04441, EC 4.2.1.9). Catalysed by dihydroxy-acid dehydratase: ilvD (U0037_29125).
5. 3-Methyl-2-oxobutanoic acid <=> L-Valine. Reaction R01214.
6. New starting compound: 2-Oxobutanoate <=> (S)-2-Aceto-2-hydroxybutanoate. Pyruvate + 2-Oxobutanoate <=> (S)-2-Aceto-2-hydroxybutanoate + CO2 (R08648, EC 2.2.1.6). Catalysed by acetolactate synthase I/II/III large subunit: U0037_26195; acetolactate synthase I/III small subunit: ilvN.
7. (S)-2-Aceto-2-hydroxybutanoate <=> (R)-3-Hydroxy-3-methyl-2-oxopentanoate (R05069, EC 1.1.1.86). Catalysed by ketol-acid reductoisomerase: ilvC.
8. (R)-3-Hydroxy-3-methyl-2-oxopentanoate <=> (R)-2,3-Dihydroxy-3-methylpentanoate. (R)-2,3-Dihydroxy-3-methylpentanoate + NADP+ <=> (R)-3-Hydroxy-3-methyl-2-oxopentanoate + NADPH + H+ (R05068, EC 1.1.1.86). Catalysed by ketol-acid reductoisomerase: ilvC.
9. (R)-2,3-Dihydroxy-3-methylpentanoate <=> (S)-3-Methyl-2-oxopentanoic acid. (R)-2,3-Dihydroxy-3-methylpentanoate <=> (S)-3-Methyl-2-oxopentanoic acid + H2O (R05070, EC 4.2.1.9). Catalysed by dihydroxy-acid dehydratase: ilvD.
10. (S)-3-Methyl-2-oxopentanoic acid <=> L-Isoleucine. Reaction R02199.

## Ubiquinone biosynthesis, prokaryotes, chorismate (+ polyprenyl-PP) => ubiquinol (module M00117, complete in this genome)
1. Chorismate <=> 4-Hydroxybenzoate. 4-Hydroxybenzoate + Pyruvate <=> Chorismate (R01302, EC 4.1.3.40). Catalysed by chorismate lyase: U0037_30315.
2. 4-Hydroxybenzoate + all-trans-Polyprenyl diphosphate <=> 4-Hydroxy-3-polyprenylbenzoate. all-trans-Polyprenyl diphosphate + 4-Hydroxybenzoate <=> 4-Hydroxy-3-polyprenylbenzoate + Diphosphate (R05000, EC 2.5.1.39). Catalysed by 4-hydroxybenzoate polyprenyltransferase: ubiA (U0037_30320).
3. 4-Hydroxy-3-polyprenylbenzoate <=> 2-Polyprenylphenol. 2-Polyprenylphenol + CO2 <=> 4-Hydroxy-3-polyprenylbenzoate (R04985, EC 4.1.1.98). Catalysed by 4-hydroxy-3-polyprenylbenzoate decarboxylase: ubiD (U0037_29630); flavin prenyltransferase: ubiX (U0037_27300).
4. 2-Polyprenylphenol <=> 2-Polyprenyl-6-hydroxyphenol. Reaction R08768.
5. 2-Polyprenyl-6-hydroxyphenol <=> 2-Polyprenyl-6-methoxyphenol. 2-Polyprenyl-6-hydroxyphenol + S-Adenosyl-L-methionine <=> 2-Polyprenyl-6-methoxyphenol + S-Adenosyl-L-homocysteine (R08769, EC 2.1.1.222). Catalysed by 2-polyprenyl-6-hydroxyphenyl methylase / 3-demethylubiquinone-9 3-methyltransferase: ubiG (U0037_08185).
6. 2-Polyprenyl-6-methoxyphenol <=> 2-Methoxy-6-all-trans-polyprenyl-1,4-benzoquinol. 2-Polyprenyl-6-methoxyphenol + Oxygen <=> 2-Methoxy-6-all-trans-polyprenyl-1,4-benzoquinol + H2O (R12658, EC 1.14.13.-). Catalysed by 2-octaprenyl-6-methoxyphenol hydroxylase: ubiH (U0037_29535).
7. 2-Methoxy-6-all-trans-polyprenyl-1,4-benzoquinol <=> 5-Methoxy-2-methyl-3-(all-trans-polyprenyl)benzene-1,4-diol. S-Adenosyl-L-methionine + 2-Methoxy-6-all-trans-polyprenyl-1,4-benzoquinol <=> S-Adenosyl-L-homocysteine + 5-Methoxy-2-methyl-3-(all-trans-polyprenyl)benzene-1,4-diol (R09737, EC 2.1.1.201). Catalysed by demethylmenaquinone methyltransferase / 2-methoxy-6-polyprenyl-1,4-benzoquinol methylase: ubiE (U0037_01950).
8. 5-Methoxy-2-methyl-3-(all-trans-polyprenyl)benzene-1,4-diol <=> 3-Demethylubiquinol. 5-Methoxy-2-methyl-3-(all-trans-polyprenyl)benzene-1,4-diol + Reduced acceptor + Oxygen <=> 3-Demethylubiquinol + Acceptor + H2O (R12067, EC 1.14.99.60). Catalysed by 3-demethoxyubiquinol 3-hydroxylase: coq7 (U0037_27920).
9. 3-Demethylubiquinol <=> Ubiquinol. S-Adenosyl-L-methionine + 3-Demethylubiquinol <=> S-Adenosyl-L-homocysteine + Ubiquinol (R12657, EC 2.1.1.64). Catalysed by 2-polyprenyl-6-hydroxyphenyl methylase / 3-demethylubiquinone-9 3-methyltransferase: ubiG.

## Heme biosynthesis, plants and bacteria, glutamate => heme (module M00121, complete in this genome)
1. L-Glutamate <=> L-Glutamyl-tRNA(Glu). tRNA(Glu) + L-Glutamate + ATP <=> L-Glutamyl-tRNA(Glu) + Diphosphate + AMP (R05578, EC 6.1.1.17). Catalysed by glutamyl-tRNA synthetase: gltX (U0037_21100).
2. L-Glutamyl-tRNA(Glu) <=> (S)-4-Amino-5-oxopentanoate. L-Glutamyl-tRNA(Glu) + NADPH + H+ <=> (S)-4-Amino-5-oxopentanoate + tRNA(Glu) + NADP+ (R04109, EC 1.2.1.70). Catalysed by glutamyl-tRNA reductase: hemA (U0037_03705).
3. (S)-4-Amino-5-oxopentanoate <=> 5-Aminolevulinate. Reaction R02272.
4. 5-Aminolevulinate <=> Porphobilinogen. 2 5-Aminolevulinate <=> Porphobilinogen + 2 H2O (R00036, EC 4.2.1.24). Catalysed by porphobilinogen synthase: hemB (U0037_10775), hemB (U0037_29705).
5. Porphobilinogen <=> Hydroxymethylbilane. 4 Porphobilinogen + H2O <=> Hydroxymethylbilane + 4 Ammonia (R00084, EC 2.5.1.61). Catalysed by hydroxymethylbilane synthase: hemC (U0037_29810).
6. Hydroxymethylbilane <=> Uroporphyrinogen III. Reaction R03165.
7. Uroporphyrinogen III <=> Coproporphyrinogen III. Uroporphyrinogen III <=> Coproporphyrinogen III + 4 CO2 (R03197, EC 4.1.1.37). Catalysed by uroporphyrinogen decarboxylase: hemE (U0037_02085).
8. Coproporphyrinogen III <=> Protoporphyrinogen IX. Coproporphyrinogen III + Oxygen <=> Protoporphyrinogen IX + 2 CO2 + 2 H2O (R03220, EC 1.3.3.3). Catalysed by coproporphyrinogen III oxidase: hemF (U0037_00115). Alternatively: Coproporphyrinogen III + 2 S-Adenosyl-L-methionine <=> Protoporphyrinogen IX + 2 CO2 + 2 L-Methionine + 2 5'-Deoxyadenosine (R06895, EC 1.3.98.3). Catalysed by oxygen-independent coproporphyrinogen III oxidase: hemN (U0037_22880).
9. Protoporphyrinogen IX => Protoporphyrin. Protoporphyrinogen IX + 3 Acceptor <=> Protoporphyrin + 3 Reduced acceptor (R12605, EC 1.3.99.-). Catalysed by protoporphyrinogen IX oxidase: hemJ (U0037_27895).
10. Protoporphyrin <=> Heme. Protoporphyrin + Fe2+ <=> Heme + 2 H+ (R00310, EC 4.98.1.1). Catalysed by protoporphyrin/coproporphyrin ferrochelatase: hemH (U0037_03800).

## Histidine biosynthesis, PRPP => histidine (module M00026, complete in this genome)
1. 5-Phospho-alpha-D-ribose 1-diphosphate <=> 1-(5-Phospho-D-ribosyl)-ATP. 1-(5-Phospho-D-ribosyl)-ATP + Diphosphate <=> ATP + 5-Phospho-alpha-D-ribose 1-diphosphate (R01071, EC 2.4.2.17). Catalysed by ATP phosphoribosyltransferase: hisG (U0037_04520); ATP phosphoribosyltransferase regulatory subunit: U0037_02620.
2. 1-(5-Phospho-D-ribosyl)-ATP <=> Phosphoribosyl-AMP. Reaction R04035.
3. Phosphoribosyl-AMP <=> 5-(5-Phospho-D-ribosylaminoformimino)-1-(5-phosphoribosyl)-imidazole-4-carboxamide. Phosphoribosyl-AMP + H2O <=> 5-(5-Phospho-D-ribosylaminoformimino)-1-(5-phosphoribosyl)-imidazole-4-carboxamide (R04037, EC 3.5.4.19). Catalysed by phosphoribosyl-AMP cyclohydrolase: hisI (U0037_01935), hisI (U0037_30600).
4. 5-(5-Phospho-D-ribosylaminoformimino)-1-(5-phosphoribosyl)-imidazole-4-carboxamide <=> N-(5'-Phospho-D-1'-ribulosylformimino)-5-amino-1-(5''-phospho-D-ribosyl)-4-imidazolecarboxamide (R04640, EC 5.3.1.16). Catalysed by phosphoribosylformimino-5-aminoimidazole carboxamide ribotide isomerase: hisA (U0037_01655).
5. N-(5'-Phospho-D-1'-ribulosylformimino)-5-amino-1-(5''-phospho-D-ribosyl)-4-imidazolecarboxamide <=> D-erythro-1-(Imidazol-4-yl)glycerol 3-phosphate. N-(5'-Phospho-D-1'-ribulosylformimino)-5-amino-1-(5''-phospho-D-ribosyl)-4-imidazolecarboxamide + L-Glutamine <=> D-erythro-1-(Imidazol-4-yl)glycerol 3-phosphate + 1-(5'-Phosphoribosyl)-5-amino-4-imidazolecarboxamide + L-Glutamate (R04558, EC 4.3.2.10). Catalysed by imidazole glycerol-phosphate synthase subunit HisF: hisF (U0037_01660); imidazole glycerol-phosphate synthase subunit HisH: hisH (U0037_01645).
6. D-erythro-1-(Imidazol-4-yl)glycerol 3-phosphate <=> 3-(Imidazol-4-yl)-2-oxopropyl phosphate. D-erythro-1-(Imidazol-4-yl)glycerol 3-phosphate <=> 3-(Imidazol-4-yl)-2-oxopropyl phosphate + H2O (R03457, EC 4.2.1.19). Catalysed by imidazoleglycerol-phosphate dehydratase: hisB (U0037_01640).
7. 3-(Imidazol-4-yl)-2-oxopropyl phosphate <=> L-Histidinol phosphate. Reaction R03243.
8. L-Histidinol phosphate <=> L-Histidinol. Reaction R03013.
9. L-Histidinol <=> L-Histidinal. L-Histidinol + NAD+ <=> L-Histidinal + NADH + H+ (R03012, EC 1.1.1.23). Catalysed by histidinol dehydrogenase: hisD (U0037_04525).
10. L-Histidinal <=> L-Histidine. L-Histidinal + H2O + NAD+ <=> L-Histidine + NADH + H+ (R01163, EC 1.1.1.23). Catalysed by histidinol dehydrogenase: hisD.

## Shikimate pathway, phosphoenolpyruvate + erythrose-4P => chorismate (module M00022, complete in this genome)
1. Phosphoenolpyruvate + D-Erythrose 4-phosphate <=> 2-Dehydro-3-deoxy-D-arabino-heptonate 7-phosphate. Reaction R01826.
2. 2-Dehydro-3-deoxy-D-arabino-heptonate 7-phosphate <=> 3-Dehydroquinate. 2-Dehydro-3-deoxy-D-arabino-heptonate 7-phosphate <=> 3-Dehydroquinate + Orthophosphate (R03083, EC 4.2.3.4). Catalysed by 3-dehydroquinate synthase: aroB (U0037_02065).
3. 3-Dehydroquinate <=> 3-Dehydroshikimate. 3-Dehydroquinate <=> 3-Dehydroshikimate + H2O (R03084, EC 4.2.1.10). Catalysed by 3-dehydroquinate dehydratase II: U0037_21455.
4. 3-Dehydroshikimate <=> Shikimate. Reaction R02413.
5. Shikimate <=> Shikimate 3-phosphate. ATP + Shikimate <=> ADP + Shikimate 3-phosphate (R02412, EC 2.7.1.71). Catalysed by shikimate kinase: aroK (U0037_02060).
6. Shikimate 3-phosphate <=> 5-O-(1-Carboxyvinyl)-3-phosphoshikimate. Reaction R03460.
7. 5-O-(1-Carboxyvinyl)-3-phosphoshikimate <=> Chorismate. 5-O-(1-Carboxyvinyl)-3-phosphoshikimate <=> Chorismate + Orthophosphate (R01714, EC 4.2.3.5). Catalysed by chorismate synthase: aroC (U0037_21765).

## Leucine biosynthesis, 2-oxoisovalerate => 2-oxoisocaproate (module M00432, complete in this genome)
1. 3-Methyl-2-oxobutanoic acid + Acetyl-CoA <=> alpha-Isopropylmalate. alpha-Isopropylmalate + CoA <=> Acetyl-CoA + 3-Methyl-2-oxobutanoic acid + H2O (R01213, EC 2.3.3.13). Catalysed by 2-isopropylmalate synthase: leuA (U0037_25280).
2. alpha-Isopropylmalate <=> (2R,3S)-3-Isopropylmalate. alpha-Isopropylmalate <=> 2-Isopropylmaleate + H2O (R03968, EC 4.2.1.33). Catalysed by 3-isopropylmalate/(R)-2-methylmalate dehydratase large subunit: leuC (U0037_10275), leuC (U0037_21030); 3-isopropylmalate/(R)-2-methylmalate dehydratase small subunit: leuD (U0037_10280), leuD (U0037_21025). Then: (2R,3S)-3-Isopropylmalate <=> 2-Isopropylmaleate + H2O (R04001, EC 4.2.1.33). Catalysed by 3-isopropylmalate/(R)-2-methylmalate dehydratase large subunit: leuC; 3-isopropylmalate/(R)-2-methylmalate dehydratase small subunit: leuD.
3. (2R,3S)-3-Isopropylmalate => 4-Methyl-2-oxopentanoate. (2R,3S)-3-Isopropylmalate + NAD+ <=> (2S)-2-Isopropyl-3-oxosuccinate + NADH + H+ (R04426, EC 1.1.1.85). Catalysed by 3-isopropylmalate dehydrogenase: leuB (U0037_21015). Then: 4-Methyl-2-oxopentanoate + CO2 <=> (2S)-2-Isopropyl-3-oxosuccinate (R01652). Non-enzymatic.

## Tryptophan biosynthesis, chorismate => tryptophan (module M00023, complete in this genome)
1. Chorismate <=> Anthranilate. Reaction R00985 or R00986.
2. Anthranilate <=> N-(5-Phospho-D-ribosyl)anthranilate. N-(5-Phospho-D-ribosyl)anthranilate + Diphosphate <=> Anthranilate + 5-Phospho-alpha-D-ribose 1-diphosphate (R01073, EC 2.4.2.18). Catalysed by anthranilate phosphoribosyltransferase: trpD (U0037_27945).
3. N-(5-Phospho-D-ribosyl)anthranilate <=> 1-(2-Carboxyphenylamino)-1-deoxy-D-ribulose 5-phosphate. Reaction R03509.
4. 1-(2-Carboxyphenylamino)-1-deoxy-D-ribulose 5-phosphate <=> Indoleglycerol phosphate. 1-(2-Carboxyphenylamino)-1-deoxy-D-ribulose 5-phosphate <=> Indoleglycerol phosphate + CO2 + H2O (R03508, EC 4.1.1.48). Catalysed by indole-3-glycerol phosphate synthase: trpC (U0037_27940).
5. Indoleglycerol phosphate <=> L-Tryptophan. L-Serine + Indoleglycerol phosphate <=> L-Tryptophan + D-Glyceraldehyde 3-phosphate + H2O (R02722, EC 4.2.1.20). Catalysed by tryptophan synthase alpha chain: trpA (U0037_00175).

## Phenylalanine biosynthesis, chorismate => phenylpyruvate => phenylalanine (module M00024, complete in this genome)
1. Chorismate <=> Prephenate (R01715, EC 5.4.99.5). Catalysed by chorismate mutase / prephenate dehydratase: pheA (U0037_08210).
2. Prephenate <=> Phenylpyruvate. Prephenate <=> Phenylpyruvate + H2O + CO2 (R01373, EC 4.2.1.51, 4.2.1.91). Catalysed by cyclohexadienyl dehydratase: U0037_07550; chorismate mutase / prephenate dehydratase: pheA.
3. Phenylpyruvate <=> L-Phenylalanine. L-Phenylalanine + 2-Oxoglutarate <=> Phenylpyruvate + L-Glutamate (R00694, EC 2.6.1.1). Catalysed by aspartate aminotransferase: U0037_21550.

## dTDP-L-Rha biosynthesis, Glc-1P => dTDP-L-Rha (module M00793, complete in this genome)
1. D-Glucose 1-phosphate <=> dTDP-glucose. dTTP + D-Glucose 1-phosphate <=> Diphosphate + dTDP-glucose (R02328, EC 2.7.7.24). Catalysed by glucose-1-phosphate thymidylyltransferase: rfbA (U0037_01455).
2. dTDP-glucose <=> dTDP-4-oxo-6-deoxy-D-glucose. dTDP-glucose <=> dTDP-4-oxo-6-deoxy-D-glucose + H2O (R06513, EC 4.2.1.46). Catalysed by dTDP-glucose 4,6-dehydratase: rfbB (U0037_01460).
3. dTDP-4-oxo-6-deoxy-D-glucose <=> dTDP-4-dehydro-beta-L-rhamnose (R06514, EC 5.1.3.13). Catalysed by dTDP-4-dehydrorhamnose 3,5-epimerase: rfbC (U0037_01450).
4. dTDP-4-dehydro-beta-L-rhamnose <=> dTDP-L-rhamnose. Reaction R02777.

## C5 isoprenoid biosynthesis, non-mevalonate pathway (module M00096, partly present)
1. D-Glyceraldehyde 3-phosphate + Pyruvate <=> 1-Deoxy-D-xylulose 5-phosphate. Pyruvate + D-Glyceraldehyde 3-phosphate <=> 1-Deoxy-D-xylulose 5-phosphate + CO2 (R05636, EC 2.2.1.7). Catalysed by 1-deoxy-D-xylulose-5-phosphate synthase: dxs (U0037_27410).
2. 1-Deoxy-D-xylulose 5-phosphate <=> 2-C-Methyl-D-erythritol 4-phosphate. 2-C-Methyl-D-erythritol 4-phosphate + NADP+ <=> 1-Deoxy-D-xylulose 5-phosphate + NADPH + H+ (R05688, EC 1.1.1.267). Catalysed by 1-deoxy-D-xylulose-5-phosphate reductoisomerase: ispC (U0037_06375).
3. 2-C-Methyl-D-erythritol 4-phosphate <=> 4-(Cytidine 5'-diphospho)-2-C-methyl-D-erythritol. 2-C-Methyl-D-erythritol 4-phosphate + CTP <=> 4-(Cytidine 5'-diphospho)-2-C-methyl-D-erythritol + Diphosphate (R05633, EC 2.7.7.60). Catalysed by 2-C-methyl-D-erythritol 4-phosphate cytidylyltransferase: ispD (U0037_06455).
4. 4-(Cytidine 5'-diphospho)-2-C-methyl-D-erythritol <=> 2-Phospho-4-(cytidine 5'-diphospho)-2-C-methyl-D-erythritol. 4-(Cytidine 5'-diphospho)-2-C-methyl-D-erythritol + ATP <=> 2-Phospho-4-(cytidine 5'-diphospho)-2-C-methyl-D-erythritol + ADP (R05634, EC 2.7.1.148). Catalysed by 4-diphosphocytidyl-2-C-methyl-D-erythritol kinase: ispE (U0037_03690).
5. 2-Phospho-4-(cytidine 5'-diphospho)-2-C-methyl-D-erythritol <=> 2-C-Methyl-D-erythritol 2,4-cyclodiphosphate. 2-Phospho-4-(cytidine 5'-diphospho)-2-C-methyl-D-erythritol <=> 2-C-Methyl-D-erythritol 2,4-cyclodiphosphate + CMP (R05637, EC 4.6.1.12). Catalysed by 2-C-methyl-D-erythritol 2,4-cyclodiphosphate synthase: ispF (U0037_06475).
6. 2-C-Methyl-D-erythritol 2,4-cyclodiphosphate <=> 1-Hydroxy-2-methyl-2-butenyl 4-diphosphate. 2-C-Methyl-D-erythritol 2,4-cyclodiphosphate + 2 Reduced ferredoxin <=> 1-Hydroxy-2-methyl-2-butenyl 4-diphosphate + H2O + 2 Oxidized ferredoxin (R08689, EC 1.17.7.1). Catalysed by (E)-4-hydroxy-3-methylbut-2-enyl-diphosphate synthase: ispG (U0037_25315). Alternatively: 1-Hydroxy-2-methyl-2-butenyl 4-diphosphate + H2O + Oxidized flavodoxin <=> 2-C-Methyl-D-erythritol 2,4-cyclodiphosphate + Reduced flavodoxin (R10859, EC 1.17.7.3). Catalysed by (E)-4-hydroxy-3-methylbut-2-enyl-diphosphate synthase: ispG.
7. 1-Hydroxy-2-methyl-2-butenyl 4-diphosphate <=> Isopentenyl diphosphate. 1-Hydroxy-2-methyl-2-butenyl 4-diphosphate + 2 Reduced ferredoxin + 2 H+ <=> Isopentenyl diphosphate + 2 Oxidized ferredoxin + H2O (R05884, EC 1.17.7.4). Catalysed by 4-hydroxy-3-methylbut-2-en-1-yl diphosphate reductase: ispH (U0037_03880).
8. Isopentenyl diphosphate <=> Dimethylallyl diphosphate. Reaction R01123.

## Siroheme biosynthesis, glutamyl-tRNA => siroheme (module M00846, partly present)
1. L-Glutamyl-tRNA(Glu) <=> (S)-4-Amino-5-oxopentanoate. Reaction R04109 (hemA), as in step 2 of module M00121.
2. (S)-4-Amino-5-oxopentanoate <=> 5-Aminolevulinate. Reaction R02272.
3. 5-Aminolevulinate <=> Porphobilinogen. Reaction R00036 (hemB), as in step 4 of module M00121.
4. Porphobilinogen <=> Hydroxymethylbilane. Reaction R00084 (hemC), as in step 5 of module M00121.
5. Hydroxymethylbilane <=> Uroporphyrinogen III. Reaction R03165.
6. Uroporphyrinogen III <=> Precorrin 2. 2 S-Adenosyl-L-methionine + Uroporphyrinogen III <=> 2 S-Adenosyl-L-homocysteine + Precorrin 2 (R03194, EC 2.1.1.107). Catalysed by uroporphyrin-III C-methyltransferase / precorrin-2 dehydrogenase / sirohydrochlorin ferrochelatase: cysG (U0037_18960); uroporphyrin-III C-methyltransferase: cobA (U0037_23095).
7. Precorrin 2 <=> Sirohydrochlorin. Precorrin 2 + NAD+ <=> Sirohydrochlorin + NADH + H+ (R03947, EC 1.3.1.76). Catalysed by uroporphyrin-III C-methyltransferase / precorrin-2 dehydrogenase / sirohydrochlorin ferrochelatase: cysG.
8. Sirohydrochlorin <=> Siroheme. Siroheme + 2 H+ <=> Fe2+ + Sirohydrochlorin (R02864, EC 4.99.1.4). Catalysed by uroporphyrin-III C-methyltransferase / precorrin-2 dehydrogenase / sirohydrochlorin ferrochelatase: cysG.

## Lysine biosynthesis, DAP aminotransferase pathway, aspartate => lysine (module M00527, partly present)
1. L-Aspartate <=> 4-Phospho-L-aspartate. Reaction R00480.
2. 4-Phospho-L-aspartate <=> L-Aspartate 4-semialdehyde. L-Aspartate 4-semialdehyde + Orthophosphate + NADP+ <=> 4-Phospho-L-aspartate + NADPH + H+ (R02291, EC 1.2.1.11). Catalysed by aspartate-semialdehyde dehydrogenase: asd (U0037_21010).
3. L-Aspartate 4-semialdehyde <=> (2S,4S)-4-Hydroxy-2,3,4,5-tetrahydrodipicolinate. Reaction R10147.
4. (2S,4S)-4-Hydroxy-2,3,4,5-tetrahydrodipicolinate <=> 2,3,4,5-Tetrahydrodipicolinate. 2,3,4,5-Tetrahydrodipicolinate + NAD+ + H2O <=> (2S,4S)-4-Hydroxy-2,3,4,5-tetrahydrodipicolinate + NADH + H+ (R04198, EC 1.17.1.8). Catalysed by 4-hydroxy-tetrahydrodipicolinate reductase: dapB (U0037_26435). Alternatively: 2,3,4,5-Tetrahydrodipicolinate + NADP+ + H2O <=> (2S,4S)-4-Hydroxy-2,3,4,5-tetrahydrodipicolinate + NADPH + H+ (R04199, EC 1.17.1.8). Catalysed by 4-hydroxy-tetrahydrodipicolinate reductase: dapB.
5. 2,3,4,5-Tetrahydrodipicolinate <=> LL-2,6-Diaminoheptanedioate. Reaction R07613.
6. LL-2,6-Diaminoheptanedioate <=> meso-2,6-Diaminoheptanedioate (R02735, EC 5.1.1.7). Catalysed by diaminopimelate epimerase: dapF (U0037_17775).
7. meso-2,6-Diaminoheptanedioate <=> L-Lysine. meso-2,6-Diaminoheptanedioate <=> L-Lysine + CO2 (R00451, EC 4.1.1.20). Catalysed by diaminopimelate decarboxylase: lysA (U0037_29870).

## Glyoxylate cycle (module M00012, partly present)
1. Acetyl-CoA + Oxaloacetate <=> Citrate. Citrate + CoA <=> Acetyl-CoA + H2O + Oxaloacetate (R00351, EC 2.3.3.1, 2.3.3.5). Catalysed by citrate synthase: gltA (U0037_09070); 2-methylcitrate synthase: prpC (U0037_23190).
2. Citrate <=> cis-Aconitate. Citrate <=> cis-Aconitate + H2O (R01325, EC 4.2.1.3). Catalysed by aconitate hydratase 2 / 2-methylisocitrate dehydratase: acnB (U0037_17445); aconitate hydratase A / 2-methylisocitrate dehydratase: acnA (U0037_07695).
3. cis-Aconitate <=> Isocitrate. Isocitrate <=> cis-Aconitate + H2O (R01900, EC 4.2.1.3). Catalysed by aconitate hydratase 2 / 2-methylisocitrate dehydratase: acnB; aconitate hydratase A / 2-methylisocitrate dehydratase: acnA.
4. Isocitrate <=> Glyoxylate. Isocitrate <=> Succinate + Glyoxylate (R00479, EC 4.1.3.1). Catalysed by isocitrate/methylisocitrate lyase: aceA (U0037_19065).
5. Acetyl-CoA + Glyoxylate <=> (S)-Malate. (S)-Malate + CoA <=> Acetyl-CoA + H2O + Glyoxylate (R00472, EC 2.3.3.9). Catalysed by malate synthase: U0037_28265.
6. (S)-Malate <=> Oxaloacetate. Reaction R00342.

## Trehalose biosynthesis, D-glucose-1P => trehalose (module M00565, partly present)
1. D-Glucose 1-phosphate <=> ADP-glucose. Reaction R00948.
2. ADP-glucose <=> Amylose. ADP-glucose + Amylose <=> ADP + Amylose (R02421, EC 2.4.1.21). Catalysed by starch synthase: glgA (U0037_16825).
3. Amylose <=> Starch (R02110, EC 2.4.1.18). Catalysed by 1,4-alpha-glucan branching enzyme: glgB (U0037_13830).
4. Starch <=> Maltodextrin. Starch + n H2O <=> (n+1) Maltodextrin (R11261, EC 3.2.1.68). Catalysed by isoamylase: glgX (U0037_16850).
5. Maltodextrin <=> 1-alpha-D-[(1->4)-alpha-D-Glucosyl](n-1)-alpha-D-glucopyranoside. Reaction R01824.
6. 1-alpha-D-[(1->4)-alpha-D-Glucosyl](n-1)-alpha-D-glucopyranoside <=> alpha,alpha-Trehalose. 1-alpha-D-[(1->4)-alpha-D-Glucosyl](n-1)-alpha-D-glucopyranoside + H2O <=> alpha,alpha-Trehalose + Maltodextrin (R11256, EC 3.2.1.141). Catalysed by maltooligosyltrehalose trehalohydrolase: treZ (U0037_16830).

## Threonine biosynthesis, aspartate => homoserine => threonine (module M00018, partly present)
1. L-Aspartate <=> 4-Phospho-L-aspartate. Reaction R00480.
2. 4-Phospho-L-aspartate <=> L-Aspartate 4-semialdehyde. Reaction R02291 (asd), as in step 2 of module M00527.
3. L-Aspartate 4-semialdehyde <=> L-Homoserine. Reaction R01773 or R01775.
4. L-Homoserine <=> O-Phospho-L-homoserine. ATP + L-Homoserine <=> ADP + O-Phospho-L-homoserine (R01771, EC 2.7.1.39). Catalysed by phosphoserine / homoserine phosphotransferase: thrH (U0037_23240).
5. O-Phospho-L-homoserine <=> L-Threonine. O-Phospho-L-homoserine + H2O <=> L-Threonine + Orthophosphate (R01466, EC 4.2.3.1). Catalysed by threonine synthase: thrC (U0037_10075), thrC (U0037_25060).

## Ornithine-ammonia cycle (module M00978, partly present)
1. Ammonia <=> L-Glutamine. ATP + L-Glutamate + Ammonia <=> ADP + Orthophosphate + L-Glutamine (R00253, EC 6.3.1.2). Catalysed by glutamine synthetase: glnA (U0037_01745), U0037_10855.
2. L-Glutamine <=> Carbamoyl phosphate. 2 ATP + L-Glutamine + HCO3- + H2O <=> 2 ADP + Orthophosphate + L-Glutamate + Carbamoyl phosphate (R00575, EC 6.3.5.5). Catalysed by carbamoyl-phosphate synthase large subunit: carB (U0037_26425); carbamoyl-phosphate synthase small subunit: carA (U0037_26430).
3. Carbamoyl phosphate <=> L-Citrulline. Reaction R01398.
4. L-Citrulline <=> N-(L-Arginino)succinate. Reaction R01954.
5. N-(L-Arginino)succinate <=> L-Arginine. N-(L-Arginino)succinate <=> Fumarate + L-Arginine (R01086, EC 4.3.2.1). Catalysed by argininosuccinate lyase: argH (U0037_29825).
6. L-Arginine <=> CO2 + Ammonia. Reaction R13308.

## Further reactions
OPC8-CoA <=> trans-2-Enoyl-OPC8-CoA. OPC8-CoA + FAD <=> trans-2-Enoyl-OPC8-CoA + FADH2 (R07888, EC 1.3.3.6). Catalysed by acyl-CoA oxidase: U0037_15980.
OPC6-CoA <=> trans-2-Enoyl-OPC6-CoA. OPC6-CoA + FAD <=> trans-2-Enoyl-OPC6-CoA + FADH2 (R07892, EC 1.3.3.6). Catalysed by acyl-CoA oxidase: U0037_15980.
OPC4-CoA <=> trans-2-Enoyl-OPC4-CoA. OPC4-CoA + FAD <=> trans-2-Enoyl-OPC4-CoA + FADH2 (R07896, EC 1.3.3.6). Catalysed by acyl-CoA oxidase: U0037_15980.
Acetyl-CoA <=> Acetoacetyl-CoA. 2 Acetyl-CoA <=> CoA + Acetoacetyl-CoA (R00238, EC 2.3.1.9). Catalysed by acetyl-CoA C-acetyltransferase: U0037_15155, U0037_16480.
trans-Anhydromevalonate 5-phosphate <=> Isopentenyl phosphate. trans-Anhydromevalonate 5-phosphate <=> Isopentenyl phosphate + CO2 (R12895, EC 4.1.1.126). Catalysed by flavin prenyltransferase: ubiX.
2-Phosphoglycolate <=> Glycolate. 2-Phosphoglycolate + H2O <=> Glycolate + Orthophosphate (R01334, EC 3.1.3.18). Catalysed by phosphoglycolate phosphatase: U0037_23595.
Hydrogen peroxide <=> Oxygen. 2 Hydrogen peroxide <=> Oxygen + 2 H2O (R00009, EC 1.11.1.6). Catalysed by catalase: katE (U0037_00355), katB (U0037_26805), U0037_27605.
Glyoxylate + L-Glutamate <=> 2-Oxoglutarate + Glycine. Glycine + 2-Oxoglutarate <=> Glyoxylate + L-Glutamate (R00372, EC 2.6.1.-). Catalysed by 2-aminoadipate transaminase: U0037_21840.
Glycine <=> L-Serine. 5,10-Methylenetetrahydrofolate + Glycine + H2O <=> Tetrahydrofolate + L-Serine (R00945, EC 2.1.2.1). Catalysed by glycine hydroxymethyltransferase: glyA (U0037_26760), glyA (U0037_28410).
Glycine <=> Ammonia. Glycine + Tetrahydrofolate + NAD+ <=> 5,10-Methylenetetrahydrofolate + Ammonia + CO2 + NADH + H+ (R01221, EC 1.4.1.27). Catalysed by glycine cleavage system P protein (glycine dehydrogenase): gcvP (U0037_24510); dihydrolipoyl dehydrogenase: lpdA (U0037_09105), lpdA (U0037_19825); glycine cleavage system T protein (aminomethyltransferase): gcvT (U0037_24520), gcvT (U0037_29510); glycine cleavage system H protein: gcvH (U0037_24505), gcvH (U0037_29505).
GTP <=> 2,5-Diamino-6-(5-phospho-D-ribosylamino)pyrimidin-4(3H)-one. GTP + 4 H2O <=> Formate + 2,5-Diamino-6-(5-phospho-D-ribosylamino)pyrimidin-4(3H)-one + 2 Orthophosphate (R00425, EC 3.5.4.25). Catalysed by GTP cyclohydrolase II: ribA (U0037_27430); 3,4-dihydroxy 2-butanone 4-phosphate synthase / GTP cyclohydrolase II: ribBA (U0037_11765), ribBA (U0037_27455).
2,5-Diamino-6-(5-phospho-D-ribosylamino)pyrimidin-4(3H)-one <=> 5-Amino-6-(5'-phosphoribosylamino)uracil. 2,5-Diamino-6-(5-phospho-D-ribosylamino)pyrimidin-4(3H)-one + H2O <=> 5-Amino-6-(5'-phosphoribosylamino)uracil + Ammonia (R03459, EC 3.5.4.26). Catalysed by diaminohydroxyphosphoribosylaminopyrimidine deaminase / 5-amino-6-(5-phosphoribosylamino)uracil reductase: ribD (U0037_27465).
5-Amino-6-(5'-phosphoribosylamino)uracil <=> 5-Amino-6-(5'-phospho-D-ribitylamino)uracil. 5-Amino-6-(5'-phospho-D-ribitylamino)uracil + NADP+ <=> 5-Amino-6-(5'-phosphoribosylamino)uracil + NADPH + H+ (R03458, EC 1.1.1.193). Catalysed by diaminohydroxyphosphoribosylaminopyrimidine deaminase / 5-amino-6-(5-phosphoribosylamino)uracil reductase: ribD.
D-Ribulose 5-phosphate <=> L-3,4-Dihydroxybutan-2-one 4-phosphate. D-Ribulose 5-phosphate <=> L-3,4-Dihydroxybutan-2-one 4-phosphate + Formate (R07281, EC 4.1.99.12). Catalysed by 3,4-dihydroxy 2-butanone 4-phosphate synthase / GTP cyclohydrolase II: ribBA.
Demethylmenaquinol <=> Menaquinol. Demethylmenaquinol + S-Adenosyl-L-methionine <=> Menaquinol + S-Adenosyl-L-homocysteine (R09736, EC 2.1.1.163). Catalysed by demethylmenaquinone methyltransferase / 2-methoxy-6-polyprenyl-1,4-benzoquinol methylase: ubiE.
D-Mannose 1-phosphate <=> GDP-mannose. GTP + D-Mannose 1-phosphate <=> Diphosphate + GDP-mannose (R00885, EC 2.7.7.13). Catalysed by mannose-1-phosphate guanylyltransferase: U0037_18315.
Indoleglycerol phosphate <=> Indole. Indoleglycerol phosphate <=> Indole + D-Glyceraldehyde 3-phosphate (R02340, EC 4.2.1.20). Catalysed by tryptophan synthase alpha chain: trpA.
L-Methionine <=> S-Adenosyl-L-methionine. Orthophosphate + Diphosphate + S-Adenosyl-L-methionine <=> ATP + L-Methionine + H2O (R00177, EC 2.5.1.6). Catalysed by S-adenosylmethionine synthetase: metK (U0037_28695).
L-Serine <=> O-Acetyl-L-serine. L-Serine + Acetyl-CoA <=> O-Acetyl-L-serine + CoA (R00586, EC 2.3.1.30). Catalysed by serine O-acetyltransferase: cysE (U0037_25380).
3-Methyl-2-oxobutanoic acid <=> 2-Dehydropantoate. 5,10-Methylenetetrahydrofolate + 3-Methyl-2-oxobutanoic acid + H2O <=> Tetrahydrofolate + 2-Dehydropantoate (R01226, EC 2.1.2.11). Catalysed by 3-methyl-2-oxobutanoate hydroxymethyltransferase: panB (U0037_26295).
(R)-Pantoate + beta-Alanine <=> Pantothenate. ATP + (R)-Pantoate + beta-Alanine <=> AMP + Diphosphate + Pantothenate (R02473, EC 6.3.2.1). Catalysed by pantoate--beta-alanine ligase: panC (U0037_26300).
L-Arogenate <=> L-Phenylalanine. L-Arogenate <=> L-Phenylalanine + H2O + CO2 (R00691, EC 4.2.1.51, 4.2.1.91). Catalysed by cyclohexadienyl dehydratase: U0037_07550; chorismate mutase / prephenate dehydratase: pheA.
